One subsystem of Path2Models BMID000000140994, a genome-scale metabolic model of Streptococcus oralis (strain Uo5): 2 reactions and 2 genes.
The model assigns no subsystems; reactions are grouped by the KEGG pathway of their KEGG reaction, so a group may be only a fragment of its pathway. Arrows are two-way because the pipeline did not curate directions.

1. R07771, EC 2.7.7.63
   AMP + a [lipoyl-carrier protein] N6-lipoyl-L-lysine ⇌ lipoyl-AMP(1-) + apoprotein  (intracellular)
   Genes: SOR_0991
   KEGG R07771

2. ATP:lipoate adenylyltransferase, EC 2.7.7.63
   H(+) + lipoate + ATP ⇌ diphosphate(3-) + lipoyl-AMP(1-)  (intracellular)
   Genes: SOR_0991 or MetaCyc_GH8G_991_MONOMER
   KEGG R07770

Genes: SOR_0991, MetaCyc_GH8G_991_MONOMER

Subsystem: Lipoic acid metabolism